AGORA2 Streptococcus agalactiae MRI Z1 211: Propanoate metabolism
Organism: Streptococcus agalactiae MRI Z1 211
10 reactions and 18 genes.

1. 2-Hydroxybutyrate:NAD+ Oxidoreductase (2HBO), EC 1.1.1.27
   2-Hydroxybutyrate + NAD+ <-> 2-Oxobutanoate + H+ + NADH  (cytosol)
   Genes: QOR44_RS04470 [WP_000127487.1] or WP_000197060.1 or SAG0159_RS118140 or SAG0159_RS114065

2. 2-Oxobutanoate formate lyase (OBTFL), EC 2.3.1.54
   2-Oxobutanoate + CoA -> Formate + Propanoyl-CoA  (cytosol)
   Genes: SAG0159_RS113315 or SAG0159_RS115420

3. Propanoyl-CoA:acetyl-CoA C-acyltransferase (PPCOACAT)
   choloyl-CoA(4-) + Propanoyl-CoA <-> 3alpha,7alpha,12alpha-trihydroxy-24-oxo-5beta-cholestan-26-oyl-CoA(4-) + CoA  (cytosol)
   Genes: WP_000136506.1

4. Phosphate acetyltransferase (PTA2), EC 2.3.1.8
   phosphate + Propanoyl-CoA -> CoA + Propanoyl phosphate  (cytosol)
   Genes: WP_032455382.1 or SAG0159_RS115855

5. Propionate kinase (PPAKr), EC 2.7.2.1
   ADP + Propanoyl phosphate <-> ATP + Propionate  (cytosol)
   Genes: WP_000047534.1 or SAG0159_RS114275

6. S 2 Methyl 3 oxopropanoyl CoA pyruvate carboxyltransferase (PYRCT)
   (S)-methylmalonyl-CoA(5-) + Pyruvate <-> Oxaloacetate + Propanoyl-CoA  (cytosol)
   Genes: QOR44_RS05235 [WP_001016471.1] or SAG0159_RS115635

7. Malonyl CoA pyruvate carboxytransferase (MALCOAPYRCT)
   Malonyl-CoA + Pyruvate <-> Acetyl-CoA + Oxaloacetate  (cytosol)
   Genes: SAG0159_RS115635 or QOR44_RS05235 [WP_001016471.1]

8. Acetoacetyl Coenzyme A:Acetate Coa-Transferase (AACOAT), EC 6.2.1.16
   Acetoacetate + ATP + CoA -> Acetoacetyl-CoA + AMP + Diphosphate  (cytosol)
   Genes: unknown gene and (WP_000894040.1 or SAG0159_RS118830)

9. ATP:branched-chain-fatty-acid 1-phosphotransferase (BFAPT)
   ATP + H+ + Isobutyrate, 2-Methylpropanoate <-> 2-Methylpropanoyl phosphate + ADP  (cytosol)
   Genes: QOR44_RS01920 [WP_000869695.1]

10. 3-Oxopropanoate:NADP+ oxidoreductase (decarboxylating, CoA-acetylating) (MMSAD5)
   CoA + 3-oxopropanoate + NADP+ <-> H+ + Malonyl-CoA + NADPH  (cytosol)
   Genes: WP_000542448.1 or SAG0159_RS115670

Genes: QOR44_RS04470, WP_000197060.1, SAG0159_RS118140, SAG0159_RS114065, WP_000894040.1, SAG0159_RS118830, QOR44_RS01920, SAG0159_RS115635, QOR44_RS05235, WP_000542448.1, SAG0159_RS115670, SAG0159_RS113315, SAG0159_RS115420, WP_000047534.1, SAG0159_RS114275, WP_000136506.1, WP_032455382.1, SAG0159_RS115855